One subsystem of Path2Models BMID000000141829, a genome-scale metabolic model of Proteus mirabilis (strain HI4320): 1 reaction and 3 genes.
The model assigns no subsystems; reactions are grouped by the KEGG pathway of their KEGG reaction, so a group may be only a fragment of its pathway. Arrows are two-way because the pipeline did not curate directions.

- indole + D-glyceraldehyde 3-phosphate <-> (1S,2R)-1-C-(indol-3-yl)glycerol 3-phosphate(2-) in the intracellular. (1S,2R)-1-C-(indol-3-yl)glycerol 3-phosphate D-glyceraldehyde-3-phosphate-lyase (EC 4.1.2.8, 4.2.1.20), encoded by trpA or MetaCyc_GJIW_1355_MONOMER or MetaCyc_GJIW_1356_MONOMER.

Subsystem: Benzoxazinoid biosynthesis